Achromobacter xylosoxidans GCA_001276025.1 (cristalzucsd/Achromobacter_xylosoxidans): Arginine and proline metabolism
Organism: Achromobacter xylosoxidans
35 reactions and 32 genes.
The model file names no subsystems; reactions are grouped by the subsystem or pathway that their identifiers have in BiGG, VMH, KEGG or MetaCyc, so a group may be only a fragment of its pathway.

- N2-Acetyl-L-ornithine + H2O → Acetate + Ornithine in the cytoplasm. Acetylornithine deacetylase (EC 3.5.1.16, 3.5.1.14), encoded by G_KOQ34749__46__1 [KOQ34749.1] or G_KOQ35080__46__1 [KOQ35080.1]. Rhea 15941, 15942; KEGG R00669; MetaNetX MNXR95377.
- Carbamoyl phosphate + Ornithine ⇌ L-Citrulline + H+ + Phosphate in the cytoplasm. Ornithine carbamoyltransferase (EC 2.1.3.3), encoded by G_KOQ29722__46__1 [KOQ29722.1]. Rhea 19514, 19516; KEGG R01398; MetaNetX MNXR102137.
- L-Citrulline + L-Aspartate + ATP → H+ + N(omega)-(L-Arginino)succinate + Diphosphate + AMP in the cytoplasm. Argininosuccinate synthase (EC 6.3.4.5), encoded by G_KOQ24097__46__1 [KOQ24097.1]. Rhea 10933, 10935; KEGG R01954; MetaNetX MNXR138060.
- N(omega)-(L-Arginino)succinate ⇌ L-Arginine + Fumarate in the cytoplasm. Argininosuccinate lyase (EC 4.3.2.1), encoded by G_KOQ21714__46__1 [KOQ21714.1] or G_KOQ35145__46__1 [KOQ35145.1]. Rhea 24021, 24020; KEGG R01086; MetaNetX MNXR138059.
- H+ + L-Arginine → Agmatine + CO2 in the cytoplasm. Arginine decarboxylase (EC 4.1.1.19), encoded by G_KOQ35318__46__1 [KOQ35318.1]. Rhea 17641, 17642; KEGG R00566; MetaNetX MNXR95940.
- H2O + Agmatine → Urea + Putrescine in the cytoplasm. Agmatinase (EC 3.5.3.11), encoded by G_KOQ35048__46__1 [KOQ35048.1]. Rhea 13929, 13931; KEGG R01157; MetaNetX MNXR95554.
- 2-Oxoglutarate + Putrescine → 4-Aminobutanal + L-Glutamate in the cytoplasm. Putrescine Transaminase (EC 2.6.1.29, 2.6.1.82), encoded by G_KOQ29719__46__1 [KOQ29719.1]. Rhea 23817, 23819; KEGG R01155; MetaNetX MNXR103337.
- 4-Aminobutanal + NAD+ + H2O → 2 H+ + 4-Aminobutanoate + NADH in the cytoplasm. Aminobutyraldehyde dehydrogenase (EC 1.2.1.19, 1.2.1.3, 1.2.1.-), encoded by G_KOQ23235__46__1 [KOQ23235.1]. Rhea 19108, 19105; KEGG R02549; MetaNetX MNXR95191.
- 2-Oxoglutarate + 4-Aminobutanoate → L-Glutamate + Succinic semialdehyde in the cytoplasm. 4-aminobutyrate transaminase (EC 2.6.1.19), encoded by G_KOQ34681__46__1 [KOQ34681.1]. Rhea 23353, 23352; KEGG R01648; MetaNetX MNXR95186.
- 2-Oxoglutarate + N2-Acetyl-L-ornithine ⇌ N-Acetyl-L-glutamate 5-semialdehyde + L-Glutamate in the cytoplasm. Acetylornithine transaminase (EC 2.6.1.11), encoded by G_KOQ34156__46__1 [KOQ34156.1] or G_KOQ29719__46__1 [KOQ29719.1]. Rhea 18051, 18050; KEGG R02283; MetaNetX MNXR95388.
- N-Acetyl-L-glutamate 5-semialdehyde + Phosphate + NADP+ ⇌ H+ + NADPH + N-Acetyl-L-glutamyl 5-phosphate in the cytoplasm. N-acetyl-g-glutamyl-phosphate reductase (EC 1.2.1.38), encoded by G_KOQ33948__46__1 [KOQ33948.1] or G_KOQ25213__46__1 [KOQ25213.1] or G_KOQ25213__46__1 [KOQ25213.1]. Rhea 21590, 21591; KEGG R03443; MetaNetX MNXR95530.
- Acetyl-CoA + L-Glutamate → H+ + N-Acetyl-L-glutamate + CoA in the cytoplasm. N-acetylglutamate synthase (EC 2.3.1.1), encoded by G_KOQ18600__46__1 [KOQ18600.1] or G_KOQ18600__46__1 [KOQ18600.1]. Rhea 24295, 24292; KEGG R00259; MetaNetX MNXR95259.
- ATP + N-Acetyl-L-glutamate → ADP + N-Acetyl-L-glutamyl 5-phosphate in the cytoplasm. Acetylglutamate kinase (EC 2.7.2.8), encoded by G_KOQ35406__46__1 [KOQ35406.1]. Rhea 14632, 14631; KEGG R02649; MetaNetX MNXR95256.
- ATP + L-Glutamate → ADP + L-Glutamate 5-phosphate in the cytoplasm. Glutamate 5-kinase (EC 2.7.2.11), encoded by G_KOQ34385__46__1 [KOQ34385.1]. Rhea 14878, 14880; KEGG R00239; MetaNetX MNXR100277.
- H+ + NADPH + L-Glutamate 5-phosphate → Phosphate + NADP+ + L-Glutamate 5-semialdehyde in the cytoplasm. Glutamate-5-semialdehyde dehydrogenase (EC 1.2.1.41), encoded by G_KOQ21253__46__1 [KOQ21253.1]. Rhea 19541, 19543; KEGG R03313; MetaNetX MNXR99896.
- L-Glutamate 5-semialdehyde → H+ + 1-Pyrroline-5-carboxylate + H2O in the cytoplasm. L-glutamate 5-semialdehyde dehydratase (spontaneous), spontaneous (no gene). Rhea 28237, 28234; KEGG R03314; MetaNetX MNXR99897.
- NAD+ + 1-Pyrroline-5-carboxylate + 2 H2O → H+ + L-Glutamate + NADH in the cytoplasm. 1-pyrroline-5-carboxylate dehydrogenase (EC 1.5.1.12, 1.2.1.88), encoded by G_KOQ20151__46__1 [KOQ20151.1]. Rhea 16417, 16418; KEGG R00707; MetaNetX MNXR102301.
- 2 H+ + 1-Pyrroline-5-carboxylate + NADPH → NADP+ + L-Proline in the cytoplasm. Pyrroline-5-carboxylate reductase (EC 1.5.1.2), encoded by G_KOQ32730__46__1 [KOQ32730.1] or G_KOQ32177__46__1 [KOQ32177.1]. Rhea 14111, 14112; KEGG R01251; MetaNetX MNXR102302.
- Ubiquinone-8 + L-Proline → H+ + Ubiquinol-8 + 1-Pyrroline-5-carboxylate in the cytoplasm. Proline dehydrogenase (q8), encoded by G_KOQ20151__46__1 [KOQ20151.1].
- NAD+ + H2O + Succinic semialdehyde → 2 H+ + Succinate + NADH in the cytoplasm. Succinate-semialdehyde dehydrogenase (NAD) (EC 1.2.1.16, 1.2.1.24), encoded by G_KOQ34682__46__1 [KOQ34682.1]. Rhea 13218, 13219; KEGG R00713; MetaNetX MNXR104540.
- NADP+ + H2O + Succinic semialdehyde → 2 H+ + Succinate + NADPH in the cytoplasm. Succinate-semialdehyde dehydrogenase (NADP) (EC 1.2.1.79, 1.2.1.16), encoded by G_KOQ34682__46__1 [KOQ34682.1]. Rhea 13216, 13215; KEGG R00714; MetaNetX MNXR104541.
- H+ + NADH + Succinic semialdehyde ⇌ Gamma-hydroxybutyrate + NAD+ in the cytoplasm. Gamma-hydroxybutyrate dehydrogenase (NADH) (EC 1.1.1.61), encoded by G_KOQ32393__46__1 [KOQ32393.1]. Rhea 23948, 23950; KEGG R01644; MetaNetX MNXR100140.
- S-Adenosylmethioninamine + Putrescine → H+ + 5-Methylthioadenosine + Spermidine in the cytoplasm. Spermidine synthase (EC 2.5.1.16), encoded by G_KOQ32238__46__1 [KOQ32238.1]. Rhea 12724, 12721; KEGG R01920; MetaNetX MNXR95860.
- Acetyl-CoA + Spermidine → H+ + N1-Acetylspermidine + CoA in the cytoplasm. Spermidine acetyltransferase (EC 2.3.1.57), encoded by G_KOQ31981__46__1 [KOQ31981.1]. Rhea 28153, 28151; MetaNetX MNXR104491.
- Acetyl-CoA + Spermidine → H+ + N8-Acetylspermidine + CoA in the cytoplasm. Spermidine acetyltransferase (N8) (EC 2.6.1.29, 2.3.1.57), encoded by G_KOQ31981__46__1 [KOQ31981.1]. Rhea 28272, 28273; MetaNetX MNXR104492.
- Reduced glutathione + ATP + Spermidine → H+ + ADP + Phosphate + Glutathionylspermidine in the cytoplasm. Glutathionylspermidine synthetase (EC 6.3.1.8, 6.3.1.9), encoded by G_KOQ35224__46__1 [KOQ35224.1]. Rhea 21272, 21273; KEGG R01917; MetaNetX MNXR100438.
- Glutathionylspermidine + H2O → Reduced glutathione + Spermidine in the cytoplasm. Glutathionylspermidine amidase (EC 3.5.1.-, 3.5.1.78), encoded by G_KOQ35224__46__1 [KOQ35224.1]. Rhea 17175, 17173; KEGG R01918; MetaNetX MNXR100437.
- H+ + Ornithine → Putrescine + CO2 in the cytoplasm. Ornithine Decarboxylase (EC 4.1.1.17), encoded by G_KOQ35318__46__1 [KOQ35318.1]. Rhea 22964, 22967; KEGG R00670; MetaNetX MNXR102209.
- 2-Oxoglutarate + N2-Succinyl-L-ornithine → N2-Succinyl-L-glutamate 5-semialdehyde + L-Glutamate in the cytoplasm. Succinylornithine transaminase (EC 2.6.1.81), encoded by G_KOQ34156__46__1 [KOQ34156.1]. Rhea 16954, 16953; KEGG R04217; MetaNetX MNXR104477.
- N2-Succinyl-L-glutamate 5-semialdehyde + NAD+ + H2O → 2 H+ + N2-Succinyl-L-glutamate + NADH in the cytoplasm. Succinylglutamic semialdehyde dehydrogenase (EC 1.2.1.71), encoded by G_KOQ35013__46__1 [KOQ35013.1]. Rhea 10813, 10812; KEGG R05049; MetaNetX MNXR104368.
- 2 ATP + L-Glutamine + Bicarbonate + H2O → 2 H+ + 2 ADP + Phosphate + L-Glutamate + Carbamoyl phosphate in the cytoplasm. Carbamoyl-phosphate synthase (glutamine-hydrolysing) (EC 6.3.5.5), encoded by G_KOQ31541__46__1 [KOQ31541.1] and G_KOQ31542__46__1 [KOQ31542.1]. Rhea 18635, 18633; KEGG R00575; MetaNetX MNXR96485.
- H+ + L-Arginine → Agmatine + CO2 in the periplasm. Arginine decarboxylase (EC 4.1.1.19), encoded by G_KOQ35318__46__1 [KOQ35318.1]. Rhea 17641, 17642; KEGG R00566; MetaNetX MNXR95940.
- L-Prolinylglycine + H2O → Glycine + L-Proline in the cytoplasm. Aminopeptidase (pro-gly), encoded by G_KOQ32574__46__1 [KOQ32574.1] or G_KOQ31416__46__1 [KOQ31416.1]. Rhea 28802, 28799; MetaNetX MNXR95829.
- H+ + S-Adenosyl-L-methionine → S-Adenosylmethioninamine + CO2 in the cytoplasm. Adenosylmethionine decarboxylase (EC 4.1.1.50), encoded by G_KOQ32234__46__1 [KOQ32234.1]. Rhea 15982, 15983; KEGG R00178; MetaNetX MNXR95455.
- 1,5-Diaminopentane + S-Adenosylmethioninamine → H+ + 5-Methylthioadenosine + N-3-aminopropyl-1,5-diaminopentane in the cytoplasm. Aminopropylcadaverine synthase (EC 2.5.1.16), encoded by G_KOQ32238__46__1 [KOQ32238.1]. Rhea 33387, 33389; KEGG R08359; MetaNetX MNXR95867.

Genes: G_KOQ21253__46__1, G_KOQ29719__46__1, G_KOQ34681__46__1, G_KOQ34682__46__1, G_KOQ35318__46__1, G_KOQ33948__46__1, G_KOQ25213__46__1, G_KOQ32238__46__1, G_KOQ34749__46__1, G_KOQ35080__46__1, G_KOQ20151__46__1, G_KOQ31981__46__1, G_KOQ32730__46__1, G_KOQ32177__46__1, G_KOQ29722__46__1, G_KOQ34156__46__1, G_KOQ35013__46__1, G_KOQ21714__46__1, G_KOQ35145__46__1, G_KOQ31541__46__1, G_KOQ31542__46__1, G_KOQ35406__46__1, G_KOQ23235__46__1, G_KOQ18600__46__1, G_KOQ32574__46__1, G_KOQ31416__46__1, G_KOQ32393__46__1, G_KOQ24097__46__1, G_KOQ34385__46__1, G_KOQ32234__46__1, G_KOQ35048__46__1, G_KOQ35224__46__1